Pathway: Integrated stress response (ISR) signaling pathway - Sulfitobacter sp. PM12
KEGG pathway sulp04156
Organism: Sulfitobacter sp. PM12 (Prokaryotes > Bacteria > Alphaproteobacteria > Sulfitobacter)
Derived from the reference map by orthology, which does not show that the pathway is active here.
Only part of this genome's gene assignments is listed here.
Class: Cellular Processes > Cell growth and death

Genes
dnaK (AADW22_01435): molecular chaperone DnaK [K04043]
groL (AADW22_13245): chaperonin GroEL [K04077; EC 5.6.1.7]
